Generated by homology with MetaCyc database (JunGeng/Microbiota-D3): 4-deoxy-L-threo-hex-4-enopyranuronate degradation
Organism: Phocaeicola plebeius DSM 17135
4 reactions and 6 genes.

- 2-dehydro-3-deoxy-D-gluconate + ATP => 2-dehydro-3-deoxy-D-gluconate 6-phosphate + ADP + H+ in the system. 2-keto-3-deoxygluconate kinase;2-dehydro-3-deoxygluconokinase;2-keto-3-deoxy-gluconate kinase;2-dehydro-3-deoxy-D-gluconate kinase;2-dehydro-3-deoxygluconate kinase (EC 2.7.1.178, 2.7.1.45), encoded by BACPLE_RS01135 or BACPLE_RS01720. Rhea 14798; KEGG R01541.
- 2-dehydro-3-deoxy-D-gluconate 6-phosphate => D-glyceraldehyde 3-phosphate + pyruvate in the system. 2-dehydro-3-deoxy-D-gluconate-6-phosphate aldolase;2-keto-3-deoxygluconate 6-phosphate aldolase;2-dehydro-3-deoxy-phosphogluconate aldolase;2-dehydro-3-deoxy-D-gluconate-6-phosphate D-glyceraldehyde-3-phosphate-lyase (pyruvate-forming) (EC 4.1.2.55, 4.1.2.14), encoded by BACPLE_RS01715. Rhea 17090; KEGG R05605.
- 5-dehydro-4-deoxy-D-glucuronate <=> 3-deoxy-D-glycero-2,5-hexodiulosonate in the system. 5-dehydro-4-deoxy-D-glucuronate isomerase;4-deoxy-L-threo-5-hexosulose-uronate ketol-isomerase (EC 5.3.1.17), encoded by kduI. Rhea 23899; KEGG R04383.
- 2-dehydro-3-deoxy-D-gluconate + NAD+ <=> 3-deoxy-D-glycero-2,5-hexodiulosonate + NADH + H+ in the system. 2,5-didehydro-3-deoxy-L-galactonate 5-reductase;2-dehydro-3-deoxy-D-gluconate 5-dehydrogenase;2-keto-3-deoxy-D-gluconate dehydrogenase (EC 1.1.1.127), encoded by BACPLE_RS06690 or BACPLE_RS08815. Rhea 24235; KEGG R01542.

Genes: BACPLE_RS01715, BACPLE_RS01135, BACPLE_RS01720, kduI, BACPLE_RS06690, BACPLE_RS08815